# Cardiolipin Biosynthesis CL(20:2(11Z,14Z)/20:3(11Z,14Z,17Z)/22:5(7Z,10Z,13Z,16Z,19Z)/16:0) (SMP0332952)

Organism: Mus musculus
Category: Metabolite Pathway / Metabolic

## Reactions among these elements
1. Dihydroxyacetone phosphate + NADH => Glycerol 3-phosphate + NAD; catalyst: Glycerol-3-phosphate dehydrogenase [NAD(+)], cytoplasmic (Gpd1)
2. Eicosadienoyl-CoA + Glycerol 3-phosphate => Coenzyme A + LysoPA(20:2(11Z,14Z)/0:0); catalyst: Glycerol-3-phosphate acyltransferase (Gpam)

## Proteins
Glycerol-3-phosphate dehydrogenase [NAD(+)], cytoplasmic (Gpd1, P13707); Glycerol-3-phosphate dehydrogenase [NAD(+)], cytoplasmic (Gpd1, Q5DTS5); 1-Acyl-sn-glycerol-3-phosphate acyltransferase epsilon (Agpat5, Q9D1E8); 1-acyl-sn-glycerol-3-phosphate acyltransferase epsilon (Agpat5, Q8CGN6); Phosphatidate cytidylyltransferase 2 (Cds2, Q99L43); Phosphatidate cytidylyltransferase 2 (Cds2, Q6NSU1); CDP-diacylglycerol--glycerol-3-phosphate 3-phosphatidyltransferase, mitochondrial (Pgs1, Q8BHF7); CDP-diacylglycerol--glycerol-3-phosphate 3-phosphatidyltransferase, mitochondrial (Pgs1, Q8R4R7); Phosphatidylglycerophosphatase and protein-tyrosine phosphatase 1 (Ptpmt1, Q66GT5); Phosphatidylglycerophosphatase and protein-tyrosine phosphatase 1 (Ptpmt1, Q9D622); Glycerol-3-phosphate acyltransferase; Cardiolipin synthase

## Genes in the diagram
Gpam, Crls1

## Metabolites
CDP-DG(22:5(7Z,10Z,13Z,16Z,19Z)/16:0); Coenzyme A; Cytidine monophosphate; Cytidine triphosphate; Dihydroxyacetone phosphate; Eicosadienoyl-CoA; Eicosatrienoyl-CoA; Glycerol 3-phosphate; Hydrogen Ion; LysoPA(20:2(11Z,14Z)/0:0); NAD; NADH; PG(16:0/16:0); Phosphate; Pyrophosphate; Water

## Summary
Cardiolipin (CL) is an important component of the inner mitochondrial membrane where it constitutes about 20% of the total lipid composition. It is essential for the optimal function of numerous enzymes that are involved in mitochondrial energy metabolism (Wikipedia). Cardiolipin biosynthesis occurs mainly in the mitochondria, but there also exists an alternative synthesis route for CDP-diacylglycerol that takes place in the endoplasmic reticulum. This second route may supplement this pathway. All membrane-localized enzymes are coloured dark green in the image. First, dihydroxyacetone phosphate (or glycerone phosphate) from glycolysis is used by the cytosolic enzyme glycerol-3-phosphate dehydrogenase [NAD(+)] to synthesize sn-glycerol 3-phosphate. Second, the mitochondrial outer membrane enzyme glycerol-3-phosphate acyltransferase esterifies an acyl-group to the sn-1 position of sn-glycerol 3-phosphate to form 1-acyl-sn-glycerol 3-phosphate (lysophosphatidic acid or LPA). Third, the enzyme 1-acyl-sn-glycerol-3-phosphate acyltransferase converts LPA into phosphatidic acid (PA or 1,2-diacyl-sn-glycerol 3-phosphate) by esterifying an acyl-group to the sn-2 position of the glycerol backbone. PA is then transferred to the inner mitochondrial membrane to continue cardiolipin synthesis. Fourth, magnesium-dependent phosphatidate cytidylyltransferase catalyzes the conversion of PA into CDP-diacylglycerol. Fifth, CDP-diacylglycerol--glycerol-3-phosphate 3-phosphatidyltransferase synthesizes phosphatidylglycerophosphate (PGP). Sixth, phosphatidylglycerophosphatase and protein-tyrosine phosphatase dephosphorylates PGP to form phosphatidylglycerol (PG). Last, cardiolipin synthase catalyzes the synthesis of cardiolipin by transferring a phosphatidyl group from a second CDP-diacylglycerol to PG. It requires a divalent metal cation cofactor.

## References
PMID 3027100, PMID 3755721, PMID 3015943, PMID 1721057, PMID 16682971, PMID 16141072